Glycine, serine, alanine, and threonine metabolism in Staphylococcus aureus subsp aureus H19
Subsystem of AGORA2 Staphylococcus aureus subsp aureus H19, a genome-scale metabolic model of Staphylococcus aureus subsp aureus H19, version 2.01. It holds 22 reactions and 24 genes.

reaction | equation | compartment | EC | gene rule | PMID
ASPKi: aspartate kinase, irreversible | L-aspartate + ATP -> 4-Phospho-L-aspartate + ADP | cytosol | - | 585155.3.1515.peg or 585155.3.1587.peg | -
ASAD: aspartate-semialdehyde dehydrogenase | L-Aspartate 4-semialdehyde + NADP+ + phosphate <-> 4-Phospho-L-aspartate + H+ + NADPH | cytosol | 1.2.1.11 | 585155.3.1588_2.peg | -
CHOLD: choline dehydrogenase | Choline + NAD+ -> betaine aldehyde + H+ + NADH | cytosol | 1.1.1.-, 1.1.1.1 | SAUG_RS08085 | -
BETALDHx: betaine-aldehyde dehydrogenase | betaine aldehyde + H2O + NAD+ -> glycine betaine + 2 H+ + NADH | cytosol | 1.2.1.8 | SAUG_RS08090 | -
BETALDHy: betaine-aldehyde dehydrogenase | betaine aldehyde + H2O + NADP+ -> glycine betaine + 2 H+ + NADPH | cytosol | 1.2.1.8 | SAUG_RS08090 | -
GLYD: glycerate dehydrogenase | H+ + 3-hydroxypyruvate + NADH <-> D-glycerate + NAD+ | cytosol | 1.1.1.29 | SAUG_RS12650 or SAUG_RS06480 | -
GLYDy: Glycerate dehydrogenase (NADP) | H+ + 3-hydroxypyruvate + NADPH <-> D-glycerate + NADP+ | cytosol | 1.1.1.79, 1.1.1.81 | SAUG_RS12650 or SAUG_RS06480 | -
HSDx: homoserine dehydrogenase (NADH) | L-homoserine + NAD+ <-> L-Aspartate 4-semialdehyde + H+ + NADH | cytosol | 1.1.1.3 | 585155.3.1516.peg | -
HSDy: homoserine dehydrogenase (NADPH) | L-homoserine + NADP+ <-> L-Aspartate 4-semialdehyde + H+ + NADPH | cytosol | 1.1.1.3 | 585155.3.1516.peg | -
HSK: homoserine kinase | ATP + L-homoserine -> ADP + H+ + O-phosphonato-L-homoserine(2-) | cytosol | 2.7.1.39 | 585155.3.1518_6.peg | -
THRS: Threonine Synthase | H2O + O-phosphonato-L-homoserine(2-) -> phosphate + L-threonine | cytosol | 4.2.3.1 | 585155.3.1517.peg | -
THRAi: Threonine aldolase | L-threonine -> Acetaldehyde + Glycine | cytosol | - | 585155.3.1507.peg | -
GCCa: glycine-cleavage complex | Glycine + H+ + Lipoylprotein -> S-Aminomethyldihydrolipoylprotein + CO2 | cytosol | 1.4.4.2 | SAUG_RS15855 or SAUG_RS15860 | -
GCCb: glycine cleavage complex | S-Aminomethyldihydrolipoylprotein + 5,6,7,8-Tetrahydrofolate -> Dihydrolipolprotein + 5,10-Methylenetetrahydrofolate + Ammonium | cytosol | 2.1.2.10 | SAUG_RS15865 and SAUG_RS12505 | -
GCCc: glycine-cleavage complex | Dihydrolipolprotein + NAD+ -> H+ + Lipoylprotein + NADH | cytosol | 1.8.1.4 | (SAUG_RS12505 and unknown gene) or (SAUG_RS12505 and SAUG_RS15860 and SAUG_RS15855) | -
GHMT2r: Glycine Hydroxymethyltransferase, Reversible | L-serine + 5,6,7,8-Tetrahydrofolate <-> Glycine + H2O + 5,10-Methylenetetrahydrofolate | cytosol | 2.1.2.1 | 585155.3.2731.peg | -
GLYATi: glycine C-acetyltransferase irreversible | Acetyl-CoA + Glycine -> L-2-amino-3-oxobutanoic acid + CoA | cytosol | - | 585155.3.1094_4.peg or 585155.3.1095_4.peg | -
THRD: L-threonine dehydrogenase | NAD+ + L-threonine -> L-2-amino-3-oxobutanoic acid + H+ + NADH | cytosol | 1.1.1.103 | 585155.3.1098.peg | -
THRD_L: L-Threonine Deaminase | L-threonine -> 2-Oxobutanoate + Ammonium | cytosol | 4.3.1.19 | 585155.3.1651_2.peg or 585155.3.2675_3.peg | -
PGCDr: 3-Phospho-D-glycerateNAD+ 2-oxidoreductase | 3-Phospho-D-glycerate + NAD+ <-> 3-phosphonatooxypyruvate(3-) + H+ + NADH | cytosol | 1.1.1.95 | 585155.3.1956.peg | -
PSERT: Phosphoserine Transaminase | 3-phosphonatooxypyruvate(3-) + L-glutamate -> 2-Oxoglutarate + O-Phospho-L-serine | cytosol | 2.6.1.52 | 585155.3.1955_3.peg | -
PSP_L: Phosphoserine Phosphatase (L-Serine) | H2O + O-Phospho-L-serine -> phosphate + L-serine | cytosol | 3.1.3.3 | 585155.3.1957_4.peg | -

Genes: 585155.3.1588_2.peg, 585155.3.1515.peg, 585155.3.1587.peg, SAUG_RS08090, SAUG_RS08085, SAUG_RS15855, SAUG_RS15860, SAUG_RS15865, SAUG_RS12505, 585155.3.2731.peg, 585155.3.1094_4.peg, 585155.3.1095_4.peg, SAUG_RS12650, SAUG_RS06480, 585155.3.1516.peg, 585155.3.1518_6.peg, 585155.3.1956.peg, 585155.3.1955_3.peg, 585155.3.1957_4.peg, 585155.3.1507.peg, 585155.3.1098.peg, 585155.3.1651_2.peg, 585155.3.2675_3.peg, 585155.3.1517.peg